One subsystem of filtered-Reactions.tbl (DriesClose/Validation-PaRMMoSaHN), a genome-scale metabolic model of an organism or community that the file does not name: 19 reactions and 2 genes.

reaction | equation | compartment | EC | gene rule | PMID
Succinyl-CoA:acetyl-CoA C-acyltransferase | CoA + 3-Oxoadipyl-CoA → Acetyl-CoA + Succinyl-CoA | cytosol | 2.3.1.9, 2.3.1.16 | MAHDIM_08525 or MAHDIM_10125 | -
acetyl-CoA:propanoyl-CoA 2-C-acetyltransferase | Acetyl-CoA + Propionyl-CoA ⇌ CoA + 2-Methylacetoacetyl-CoA | cytosol | 2.3.1.9, 2.3.1.16 | MAHDIM_08525 or MAHDIM_10125 | -
butanoyl-CoA:acetyl-CoA C-butanoyltransferase | Acetyl-CoA + Butyryl-CoA ⇌ CoA + 3-Oxohexanoyl-CoA | cytosol | 2.3.1.9, 2.3.1.16 | MAHDIM_08525 or MAHDIM_10125 | -
Octanoyl-CoA:acetyl-CoA C-acyltransferase | Acetyl-CoA + Octanoyl-CoA ⇌ CoA + 3-Oxodecanoyl-CoA | cytosol | 2.3.1.9, 2.3.1.16 | MAHDIM_08525 or MAHDIM_10125 | -
myristoyl-CoA:acetylCoA C-myristoyltransferase | Acetyl-CoA + Myristoyl-CoA ⇌ CoA + 3-Oxopalmitoyl-CoA | cytosol | 2.3.1.9, 2.3.1.16 | MAHDIM_08525 or MAHDIM_10125 | -
Decanoyl-CoA:acetyl-CoA C-acyltransferase | Acetyl-CoA + Decanoyl-CoA ⇌ CoA + 3-Oxododecanoyl-CoA | cytosol | 2.3.1.9, 2.3.1.16 | MAHDIM_08525 or MAHDIM_10125 | -
Hexanoyl-CoA:acetyl-CoA C-acyltransferase | Acetyl-CoA + Hexanoyl-CoA ⇌ CoA + 3-Oxooctanoyl-CoA | cytosol | 2.3.1.9, 2.3.1.16 | MAHDIM_08525 or MAHDIM_10125 | -
rxn03796 | CoA + Benzoyl acetyl-CoA ⇌ H+ + Acetyl-CoA + Benzoyl-CoA | cytosol | 2.3.1.9, 2.3.1.16 | MAHDIM_08525 or MAHDIM_10125 | -
Acyl-CoA:acetyl-CoA C-acyltransferase | Acetyl-CoA + Acyl-CoA ⇌ CoA + 3-Oxoacyl-CoA | cytosol | 2.3.1.9, 2.3.1.16 | MAHDIM_08525 or MAHDIM_10125 | -
Lauroyl-CoA:acetyl-CoA C-acyltransferase | Acetyl-CoA + Lauroyl-CoA ⇌ CoA + 3-Oxotetradecanoyl-CoA | cytosol | 2.3.1.9, 2.3.1.16 | MAHDIM_08525 or MAHDIM_10125 | -
rxn07681 | Acetyl-CoA + OPC6-CoA ⇌ CoA + 3-Oxo-OPC8-CoA | cytosol | 2.3.1.9, 2.3.1.16 | MAHDIM_08525 or MAHDIM_10125 | -
rxn07685 | Acetyl-CoA + OPC4-CoA ⇌ CoA + 3-Oxo-OPC6-CoA | cytosol | 2.3.1.9, 2.3.1.16 | MAHDIM_08525 or MAHDIM_10125 | -
rxn07689 | Acetyl-CoA + (+)-7-Isojasmonic acid CoA ⇌ CoA + 3-Oxo-OPC4-CoA | cytosol | 2.3.1.9, 2.3.1.16 | MAHDIM_08525 or MAHDIM_10125 | -
rxn07727 | Acetyl-CoA + (4Z,7Z,10Z,13Z,16Z,19Z)-Docosahexaenoyl-CoA ⇌ CoA + (6Z,9Z,12Z,15Z,18Z,21Z)-3-Oxotetracosahexa-6,9,12,15,18,21-enoyl-CoA | cytosol | 2.3.1.9, 2.3.1.16 | MAHDIM_08525 or MAHDIM_10125 | -
rxn07743 | Acetyl-CoA + (4Z,7Z,10Z,13Z,16Z)-Docosapentaenoyl-CoA ⇌ CoA + (6Z,9Z,12Z,15Z,18Z)-3-Oxotetracosapenta-6,9,12,15,18-enoyl-CoA | cytosol | 2.3.1.9, 2.3.1.16 | MAHDIM_08525 or MAHDIM_10125 | -
7-methyl-3-oxo-6-octenoyl-CoA:acetyl-CoA C-acyltransferase | CoA + 7-Methyl-3-oxo-6-octenoyl-CoA ⇌ Acetyl-CoA + 5-Methylhex-4-enoyl-CoA | cytosol | 2.3.1.9, 2.3.1.16 | MAHDIM_08525 or MAHDIM_10125 | -
3-methylcrotonyl-CoA:acetyl-CoA C-acyltransferase | CoA + 5-Methyl-3-oxo-4-hexenoyl-CoA ⇌ H+ + Acetyl-CoA + Dimethylacryloyl-CoA | cytosol | 2.3.1.9, 2.3.1.16 | MAHDIM_08525 or MAHDIM_10125 | -
acetyl-CoA C-acyltransferase, putative / 3-ketoacyl-CoA thiolase, putative | CoA + 3alpha,7alpha-Dihydroxy-5beta-24-oxocholestanoyl-CoA → Propionyl-CoA + Chenodeoxyglycocholoyl-CoA | cytosol | 2.3.1.9, 2.3.1.16 | MAHDIM_08525 or MAHDIM_10125 | -
3-ketoacyl-CoA thiolase | CoA + 3-Oxostearoyl-CoA → H+ + Acetyl-CoA + Palmitoyl-CoA | cytosol | 2.3.1.9, 2.3.1.16 | MAHDIM_08525 or MAHDIM_10125 | -

Subsystem: androstenedione degradation II (anaerobic)